Fructose and mannose metabolism in an organism or community that the file does not name
Subsystem of SRR9220358.asm1 (Gibbons-Lab/2021_microbiome_course_data), a genome-scale metabolic model of an organism or community that the file does not name. It holds 9 reactions and 15 genes.
The model file names no subsystems; reactions are grouped by the subsystem or pathway that their identifiers have in BiGG, VMH, KEGG or MetaCyc, so a group may be only a fragment of its pathway.

reaction | equation | compartment | EC | gene rule | PMID
A6PAG | ATP + D-Galactose => ADP + D-Galactose 6-phosphate + H+ | cytosol | - | k141_76_451 | -
A6PAG2 | ATP + Beta D-Galactose => ADP + D-Galactose 6-phosphate + H+ | cytosol | - | k141_76_451 | -
CD6P | CTP + D-Fructose 6-phosphate => CDP + D-Fructose 1,6-bisphosphate + H+ | cytosol | - | k141_52_62 | -
D Fructose 1 phosphate D glyceraldehyde 3 phosphate lyase | D-Fructose 1-phosphate <=> Dihydroxyacetone phosphate + D-Glyceraldehyde | cytosol | 4.1.2.13 | k141_28_117 or k141_64_137 or k141_68_48 or k141_94_141 or k141_94_250 | -
ID6P | D-Fructose 6-phosphate + ITP => D-Fructose 1,6-bisphosphate + H+ + IDP | cytosol | - | k141_52_62 | -
Mannose 1 phosphate guanylyltransferase | GTP + H+ + D-Mannose 1-phosphate => GDP-D-mannose + Diphosphate | cytosol | 2.7.7.13 | k141_20_96 or k141_64_177 or k141_64_187 | -
L-rhamnose transport via proton symport | H+ [extracellular space] + L-Rhamnose [extracellular space] => H+ [cytosol] + L-Rhamnose [cytosol] | several | - | k141_79_276 | -
D sorbitol dehydrogenase  D fructose producing | NAD+ + D-Sorbitol => D-Fructose + H+ + NADH | cytosol | 1.1.1.14, 1.1.1.15 | k141_28_77 or k141_68_12 or k141_79_275 or k141_79_277 | -
UTP:D-fructose-6-phosphate 1-phosphotransferase EC:2.7.1.11 | D-Fructose 6-phosphate + UTP => D-Fructose 1,6-bisphosphate + H+ + UDP | cytosol | - | k141_52_62 | -

Genes: k141_76_451, k141_52_62, k141_28_117, k141_64_137, k141_68_48, k141_94_141, k141_94_250, k141_20_96, k141_64_177, k141_64_187, k141_79_276, k141_28_77, k141_68_12, k141_79_275, k141_79_277